One subsystem of AGORA2 Streptococcus thermophilus MN ZLW 002, a genome-scale metabolic model of Streptococcus thermophilus MN ZLW 002, version 2.01: 5 reactions and 9 genes.

1. Alanyl Aminopeptidase (Cys-Gly), EC 3.4.11.1, 3.4.11.2, 3.4.11.23, 3.4.13.-, 3.4.13.18
   L-cysteinylglycine + H2O -> L-cysteine + Glycine  (cytosol)
   Genes: (Y1U_RS07390 or H0506_RS07065) or Y1U_RS08255 or Y1U_RS08800

2. Gamma-Glutamylcysteine Synthetase, EC 6.3.2.2
   ATP + L-cysteine + L-glutamate -> ADP + gamma-L-Glutamyl-L-cysteine + H+ + phosphate  (cytosol)
   Genes: (WP_014727743.1 or WP_014727741.1) or Y1U_RS06725

3. Glutathione Synthetase, EC 6.3.2.3
   ATP + gamma-L-Glutamyl-L-cysteine + Glycine -> ADP + Reduced glutathione + H+ + phosphate  (cytosol)
   Genes: Y1U_RS06725

4. glutathione disulfide reductase, EC 1.8.1.7
   2 Reduced glutathione + NADP+ <-> Oxidized glutathione + H+ + NADPH  (cytosol)
   Genes: Y1U_RS02135

5. 5-Oxoproline Amidohydrolase (ATP-Hydrolysing) (Ir), EC 3.5.2.9
   5-oxoprolinate + ATP + 2 H2O -> ADP + L-glutamate + H+ + phosphate  (cytosol)
   Genes: H0506_RS04455

Genes: Y1U_RS07390, H0506_RS07065, Y1U_RS08255, Y1U_RS08800, WP_014727743.1, WP_014727741.1, Y1U_RS06725, Y1U_RS02135, H0506_RS04455

Subsystem: Glutathione metabolism